A KEGG organism pathway
Organism: Romboutsia sp. CE17 (Prokaryotes > Bacteria > Clostridia > Romboutsia)
Genes are placed on KEGG's reference pathway by orthology. The organism may not use every step.

[Reaction sequence 1]
1) 3-Methyl-2-oxobutanoic acid + Acetyl-CoA => alpha-Isopropylmalate. alpha-Isopropylmalate + CoA <=> Acetyl-CoA + 3-Methyl-2-oxobutanoic acid + H2O (R01213, EC 2.3.3.13). Catalysed by 2-isopropylmalate synthase: leuA (HF520_02250).
2) alpha-Isopropylmalate => (2R,3S)-3-Isopropylmalate. alpha-Isopropylmalate <=> 2-Isopropylmaleate + H2O (R03968, EC 4.2.1.33). Catalysed by 3-isopropylmalate/(R)-2-methylmalate dehydratase large subunit: leuC (HF520_02255); 3-isopropylmalate/(R)-2-methylmalate dehydratase small subunit: leuD (HF520_02260). Then: (2R,3S)-3-Isopropylmalate <=> 2-Isopropylmaleate + H2O (R04001, EC 4.2.1.33). Catalysed by 3-isopropylmalate/(R)-2-methylmalate dehydratase large subunit: leuC; 3-isopropylmalate/(R)-2-methylmalate dehydratase small subunit: leuD.
3) (2R,3S)-3-Isopropylmalate => 4-Methyl-2-oxopentanoate. (2R,3S)-3-Isopropylmalate + NAD+ <=> (2S)-2-Isopropyl-3-oxosuccinate + NADH + H+ (R04426, EC 1.1.1.85). Catalysed by 3-isopropylmalate dehydrogenase: leuB (HF520_00415), leuB (HF520_02265). Then: 4-Methyl-2-oxopentanoate + CO2 <=> (2S)-2-Isopropyl-3-oxosuccinate (R01652). Non-enzymatic.

[Reaction sequence 2 (genes listed for only part of it)]
1) Pyruvate + Thiamin diphosphate => 2-(alpha-Hydroxyethyl)thiamine diphosphate. Pyruvate + Thiamin diphosphate <=> 2-(alpha-Hydroxyethyl)thiamine diphosphate + CO2 (R00014, EC 2.2.1.6). Catalysed by acetolactate synthase I/II/III large subunit: ilvB (HF520_05040).
2) 2-(alpha-Hydroxyethyl)thiamine diphosphate + Enzyme N6-(lipoyl)lysine => [Dihydrolipoyllysine-residue acetyltransferase] S-acetyldihydrolipoyllysine + Thiamin diphosphate. Reaction R03270. No gene is listed for this step.
3) [Dihydrolipoyllysine-residue acetyltransferase] S-acetyldihydrolipoyllysine => Acetyl-CoA + Enzyme N6-(dihydrolipoyl)lysine. Reaction R02569. No gene is listed for this step.
Alternative to steps 1-3: Pyruvate => Acetyl-CoA. Pyruvate + CoA + NAD+ <=> Acetyl-CoA + CO2 + NADH + H+ (R00209, EC 1.2.1.104). Catalysed by dihydrolipoyl dehydrogenase: lpdA (HF520_11285). Alternatively: 2 Reduced ferredoxin + Acetyl-CoA + CO2 + 2 H+ <=> 2 Oxidized ferredoxin + Pyruvate + CoA (R01196, EC 1.2.7.1). Catalysed by pyruvate-ferredoxin/flavodoxin oxidoreductase: nifJ (HF520_10185). Alternatively: Pyruvate + CoA + Oxidized flavodoxin <=> Acetyl-CoA + CO2 + Reduced flavodoxin (R10866, EC 1.2.8.1). Catalysed by pyruvate-ferredoxin/flavodoxin oxidoreductase: nifJ.
4) Enzyme N6-(dihydrolipoyl)lysine => Enzyme N6-(lipoyl)lysine. Enzyme N6-(dihydrolipoyl)lysine + NAD+ <=> Enzyme N6-(lipoyl)lysine + NADH + H+ (R07618, EC 1.8.1.4). Catalysed by dihydrolipoyl dehydrogenase: lpdA.

[Reaction sequence 3]
1) Pyruvate => (S)-2-Acetolactate. (S)-2-Acetolactate + CO2 <=> 2 Pyruvate (R00226, EC 2.2.1.6). Catalysed by acetolactate synthase I/II/III large subunit: ilvB.
2) (S)-2-Acetolactate <=> 3-Hydroxy-3-methyl-2-oxobutanoic acid (R05071, EC 1.1.1.86). Catalysed by ketol-acid reductoisomerase: ilvC (HF520_05045).
3) 3-Hydroxy-3-methyl-2-oxobutanoic acid => (R)-2,3-Dihydroxy-3-methylbutanoate. (R)-2,3-Dihydroxy-3-methylbutanoate + NADP+ <=> 3-Hydroxy-3-methyl-2-oxobutanoic acid + NADPH + H+ (R04440, EC 1.1.1.86). Catalysed by ketol-acid reductoisomerase: ilvC.
Alternative to steps 2-3: (S)-2-Acetolactate => (R)-2,3-Dihydroxy-3-methylbutanoate. (R)-2,3-Dihydroxy-3-methylbutanoate + NADP+ <=> (S)-2-Acetolactate + NADPH + H+ (R04439, EC 1.1.1.86). Catalysed by ketol-acid reductoisomerase: ilvC.
4) (R)-2,3-Dihydroxy-3-methylbutanoate => 3-Methyl-2-oxobutanoic acid. (R)-2,3-Dihydroxy-3-methylbutanoate <=> 3-Methyl-2-oxobutanoic acid + H2O (R04441, EC 4.2.1.9). Catalysed by dihydroxy-acid dehydratase: ilvD (HF520_05035).
5) 3-Methyl-2-oxobutanoic acid <=> L-Valine. L-Valine + 2-Oxoglutarate <=> 3-Methyl-2-oxobutanoic acid + L-Glutamate (R01214, EC 2.6.1.42). Catalysed by branched-chain amino acid aminotransferase: HF520_05000.
6) New starting compound: 2-Oxobutanoate => (S)-2-Aceto-2-hydroxybutanoate. Pyruvate + 2-Oxobutanoate <=> (S)-2-Aceto-2-hydroxybutanoate + CO2 (R08648, EC 2.2.1.6). Catalysed by acetolactate synthase I/II/III large subunit: ilvB.
7) (S)-2-Aceto-2-hydroxybutanoate <=> (R)-3-Hydroxy-3-methyl-2-oxopentanoate (R05069, EC 1.1.1.86). Catalysed by ketol-acid reductoisomerase: ilvC.
8) (R)-3-Hydroxy-3-methyl-2-oxopentanoate => (R)-2,3-Dihydroxy-3-methylpentanoate. (R)-2,3-Dihydroxy-3-methylpentanoate + NADP+ <=> (R)-3-Hydroxy-3-methyl-2-oxopentanoate + NADPH + H+ (R05068, EC 1.1.1.86). Catalysed by ketol-acid reductoisomerase: ilvC.
9) (R)-2,3-Dihydroxy-3-methylpentanoate => (S)-3-Methyl-2-oxopentanoic acid. (R)-2,3-Dihydroxy-3-methylpentanoate <=> (S)-3-Methyl-2-oxopentanoic acid + H2O (R05070, EC 4.2.1.9). Catalysed by dihydroxy-acid dehydratase: ilvD.
10) (S)-3-Methyl-2-oxopentanoic acid <=> L-Isoleucine. L-Isoleucine + 2-Oxoglutarate <=> (S)-3-Methyl-2-oxopentanoic acid + L-Glutamate (R02199, EC 2.6.1.42). Catalysed by branched-chain amino acid aminotransferase: HF520_05000.

[Reaction sequence 4 (genes listed for only part of it)]
1) Pyruvate => (R)-2-Methylmalate. Reaction R07399. No gene is listed for this step.
2) (R)-2-Methylmalate => 2-Methylmaleate. (R)-2-Methylmalate <=> 2-Methylmaleate + H2O (R03896, EC 4.2.1.35). Catalysed by 3-isopropylmalate/(R)-2-methylmalate dehydratase large subunit: leuC; 3-isopropylmalate/(R)-2-methylmalate dehydratase small subunit: leuD.
3) 2-Methylmaleate => D-erythro-3-Methylmalate. 2-Methylmaleate + H2O <=> D-erythro-3-Methylmalate (R03898, EC 4.2.1.35). Catalysed by 3-isopropylmalate/(R)-2-methylmalate dehydratase large subunit: leuC; 3-isopropylmalate/(R)-2-methylmalate dehydratase small subunit: leuD.
4) D-erythro-3-Methylmalate => 2-Oxobutanoate. 2-Oxobutanoate + CO2 + NADH + H+ <=> D-erythro-3-Methylmalate + NAD+ (R00994, EC 1.1.1.85). Catalysed by 3-isopropylmalate dehydrogenase: leuB.

[Further reactions]
Isocitrate => 2-Oxoglutarate. Isocitrate + NAD+ <=> 2-Oxoglutarate + CO2 + NADH + H+ (R00709, EC 1.1.1.41). Catalysed by isocitrate dehydrogenase (NAD+): HF520_05785.
L-Aspartate => 4-Phospho-L-aspartate. ATP + L-Aspartate <=> ADP + 4-Phospho-L-aspartate (R00480, EC 2.7.2.4). Catalysed by aspartate kinase: HF520_06785, dapG (HF520_08850).
4-Phospho-L-aspartate => L-Aspartate 4-semialdehyde. L-Aspartate 4-semialdehyde + Orthophosphate + NADP+ <=> 4-Phospho-L-aspartate + NADPH + H+ (R02291, EC 1.2.1.11). Catalysed by aspartate-semialdehyde dehydrogenase: HF520_15060.
Links 2-Oxoglutarate + L-Phenylalanine and L-Glutamate + Phenylpyruvate. L-Phenylalanine + 2-Oxoglutarate <=> Phenylpyruvate + L-Glutamate (R00694, EC 2.6.1.1). Catalysed by aspartate aminotransferase: HF520_08595, HF520_13955; aspartate aminotransferase: HF520_06835.
Links 2-Oxoglutarate + L-Tyrosine and L-Glutamate + 3-(4-Hydroxyphenyl)pyruvate. L-Tyrosine + 2-Oxoglutarate <=> 3-(4-Hydroxyphenyl)pyruvate + L-Glutamate (R00734, EC 2.6.1.1). Catalysed by aspartate aminotransferase: HF520_08595, HF520_13955; aspartate aminotransferase: HF520_06835.
2-Oxoglutarate => Succinyl-CoA. 2-Oxoglutarate + CoA + NAD+ <=> Succinyl-CoA + CO2 + NADH + H+ (R08549, EC 1.2.1.105). Catalysed by dihydrolipoyl dehydrogenase: lpdA.
2-Oxoadipate => Glutaryl-CoA. 2-Oxoadipate + CoA + NAD+ <=> Glutaryl-CoA + CO2 + NADH + H+ (R01933, EC 1.2.1.-). Catalysed by dihydrolipoyl dehydrogenase: lpdA.
3-Methyl-2-oxobutanoic acid => 2-Methylpropanoyl-CoA. 3-Methyl-2-oxobutanoic acid + CoA + NAD+ <=> 2-Methylpropanoyl-CoA + CO2 + NADH + H+ (R01210, EC 1.2.1.25). Catalysed by dihydrolipoyl dehydrogenase: lpdA.
2-Oxobutanoate <=> (S)-2-Aminobutanoate. (S)-2-Aminobutanoate + 2-Oxoglutarate <=> 2-Oxobutanoate + L-Glutamate (R10991, EC 2.6.1.42). Catalysed by branched-chain amino acid aminotransferase: HF520_05000.
(S)-3-Methyl-2-oxopentanoic acid => (S)-2-Methylbutanoyl-CoA. (S)-3-Methyl-2-oxopentanoic acid + CoA + NAD+ <=> (S)-2-Methylbutanoyl-CoA + CO2 + NADH + H+ (R03171, EC 1.2.1.25). Catalysed by dihydrolipoyl dehydrogenase: lpdA.
Oxaloacetate <=> L-Aspartate. L-Aspartate + 2-Oxoglutarate <=> Oxaloacetate + L-Glutamate (R00355, EC 2.6.1.1). Catalysed by aspartate aminotransferase: HF520_08595, HF520_13955; aspartate aminotransferase: HF520_06835.
alpha-Isopropylmalate => (2R,3S)-3-Isopropylmalate. (2R,3S)-3-Isopropylmalate <=> alpha-Isopropylmalate (R10170, EC 4.2.1.33). Catalysed by 3-isopropylmalate/(R)-2-methylmalate dehydratase large subunit: leuC; 3-isopropylmalate/(R)-2-methylmalate dehydratase small subunit: leuD.
(2R,3S)-3-Isopropylmalate => 4-Methyl-2-oxopentanoate. (2R,3S)-3-Isopropylmalate + NAD+ <=> 4-Methyl-2-oxopentanoate + CO2 + NADH + H+ (R10052, EC 1.1.1.85). Catalysed by 3-isopropylmalate dehydrogenase: leuB.
4-Methyl-2-oxopentanoate <=> L-Leucine. L-Leucine + 2-Oxoglutarate <=> 4-Methyl-2-oxopentanoate + L-Glutamate (R01090, EC 2.6.1.42). Catalysed by branched-chain amino acid aminotransferase: HF520_05000.
4-Methyl-2-oxopentanoate => 3-Methylbutanoyl-CoA. 4-Methyl-2-oxopentanoate + CoA + NAD+ <=> 3-Methylbutanoyl-CoA + CO2 + NADH + H+ (R01651, EC 1.2.1.25). Catalysed by dihydrolipoyl dehydrogenase: lpdA.
2-(2'-Methylthio)ethylmalic acid <=> 3-(2'-Methylthio)ethylmalic acid (R08620, EC 4.2.1.170). Catalysed by 3-isopropylmalate/(R)-2-methylmalate dehydratase large subunit: leuC.
Links 2-Oxo-5-methylthiopentanoic acid and Homomethionine. 2-Oxo-5-methylthiopentanoic acid + L-Amino acid <=> Homomethionine + 2-Oxo acid (R08622, EC 2.6.1.-). Catalysed by branched-chain amino acid aminotransferase: HF520_05000.
2-(3'-Methylthio)propylmalic acid <=> 3-(3'-Methylthio)propylmalic acid (R08624, EC 4.2.1.170). Catalysed by 3-isopropylmalate/(R)-2-methylmalate dehydratase large subunit: leuC.
Links 2-Oxo-6-methylthiohexanoic acid and Dihomomethionine. 2-Oxo-6-methylthiohexanoic acid + L-Amino acid <=> Dihomomethionine + 2-Oxo acid (R08626, EC 2.6.1.-). Catalysed by branched-chain amino acid aminotransferase: HF520_05000.
2-(4'-Methylthio)butylmalic acid <=> 3-(4'-Methylthio)butylmalic acid (R08628, EC 4.2.1.170). Catalysed by 3-isopropylmalate/(R)-2-methylmalate dehydratase large subunit: leuC.
2-(5'-Methylthio)pentylmalic acid <=> 3-(5'-Methylthio)pentylmalic acid (R08634, EC 4.2.1.170). Catalysed by 3-isopropylmalate/(R)-2-methylmalate dehydratase large subunit: leuC.
2-(6'-Methylthio)hexylmalic acid <=> 3-(6'-Methylthio)hexylmalic acid (R08641, EC 4.2.1.170). Catalysed by 3-isopropylmalate/(R)-2-methylmalate dehydratase large subunit: leuC.
2-(7'-Methylthio)heptylmalic acid <=> 3-(7'-Methylthio)heptylmalic acid (R08645, EC 4.2.1.170). Catalysed by 3-isopropylmalate/(R)-2-methylmalate dehydratase large subunit: leuC.

The pathway described above: 2-Oxocarboxylic acid metabolism - Romboutsia sp. CE17
KEGG pathway roc01210
Class: Pathway map

[Modules complete in this genome]
Leucine biosynthesis, 2-oxoisovalerate => 2-oxoisocaproate (M00432)
Pyruvate oxidation, pyruvate => acetyl-CoA (M00307)
